One subsystem of AGORA2 Chlorobium phaeobacteroides DSM 266, a genome-scale metabolic model of Chlorobium phaeobacteroides DSM 266, version 2.01: 4 reactions and 4 genes.

- Formate + NAD+ → CO2 + NADH in the cytosol. Formate Dehydrogenase (EC 1.2.1.2), encoded by CPHA266_RS00640.
- glyoxylate + H2O + NAD+ → 2 H+ + NADH + oxalate(2-) in the cytosol. Glyoxylate Oxidase, encoded by CPHA266_RS11240.
- H+ + (S)-lactaldehyde + NADH ⇌ (S)-propane-1,2-diol + NAD+ in the cytosol. lacaldehyde reductase (S-propane-1,2-diol forming) (EC 1.1.1.77), encoded by CPHA266_RS05215.
- 2-phosphonatoglycolate(3-) + H2O → glycolate + phosphate in the cytosol. Phosphoglycolate Phosphatase (EC 3.1.3.18), encoded by CPHA266_RS14765.

Subsystem: Glyoxylate and dicarboxylate metabolism